Purine metabolism - Lawsonia intracellularis PHE/MN1-00
KEGG pathway lip00230
Organism: Lawsonia intracellularis PHE/MN1-00 (Prokaryotes > Bacteria > Thermodesulfobacteriota > Lawsonia)
Projected from a reference pathway through KEGG orthologs, so not all of it need apply to this organism.
Class: Metabolism > Nucleotide metabolism

Guanine ribonucleotide biosynthesis, IMP => GDP,GTP (module M00050, complete in this genome)
Step 1: IMP => Xanthosine 5'-phosphate. IMP + NAD+ + H2O <=> Xanthosine 5'-phosphate + NADH + H+ (R01130, EC 1.1.1.205). Catalysed by IMP dehydrogenase: guaB (LI0591).
Step 2: Xanthosine 5'-phosphate => GMP. ATP + Xanthosine 5'-phosphate + Ammonia <=> AMP + Diphosphate + GMP (R01230, EC 6.3.5.2). Catalysed by GMP synthase (glutamine-hydrolysing): guaA (LI0590). Alternatively: ATP + Xanthosine 5'-phosphate + L-Glutamine + H2O <=> AMP + Diphosphate + GMP + L-Glutamate (R01231, EC 6.3.5.2). Catalysed by GMP synthase (glutamine-hydrolysing): guaA.
Step 3: GMP <=> GDP. ATP + GMP <=> ADP + GDP (R00332, EC 2.7.4.8). Catalysed by guanylate kinase: gmk (LI0310).
Step 4: GDP <=> GTP. ATP + GDP <=> ADP + GTP (R00330, EC 2.7.4.6). Catalysed by nucleoside-diphosphate kinase: ndk (LI1121).

Adenine ribonucleotide biosynthesis, IMP => ADP,ATP (module M00049, complete in this genome)
Step 1: IMP => N6-(1,2-Dicarboxyethyl)-AMP. GTP + IMP + L-Aspartate <=> GDP + Orthophosphate + N6-(1,2-Dicarboxyethyl)-AMP (R01135, EC 6.3.4.4). Catalysed by adenylosuccinate synthase: purA (LI0202).
Step 2: N6-(1,2-Dicarboxyethyl)-AMP => AMP. N6-(1,2-Dicarboxyethyl)-AMP <=> Fumarate + AMP (R01083, EC 4.3.2.2). Catalysed by adenylosuccinate lyase: purB (LI0997).
Step 3: AMP <=> ADP. ATP + AMP <=> 2 ADP (R00127, EC 2.7.4.3). Catalysed by adenylate kinase: LI0317.
Step 4: ADP <=> ATP. ATP + NDP <=> ADP + Nucleoside triphosphate (R00331, EC 2.7.4.6). Catalysed by nucleoside-diphosphate kinase: ndk.

Deoxyribonucleotide biosynthesis, ADP/GDP/CDP/UDP => dATP/dGTP/dCTP/dUTP (module M00053, complete in this genome)
Step 1: ADP => dADP. dADP + Thioredoxin disulfide + H2O <=> Thioredoxin + ADP (R02017, EC 1.17.4.1). Catalysed by ribonucleoside-diphosphate reductase alpha chain: nrdA (LI0476); ribonucleoside-diphosphate reductase beta chain: nrdB (LI0477).
Step 2: dADP <=> dATP. ATP + dADP <=> ADP + dATP (R01137, EC 2.7.4.6). Catalysed by nucleoside-diphosphate kinase: ndk.
Step 3: New starting compound: GDP => dGDP. dGDP + Thioredoxin disulfide + H2O <=> GDP + Thioredoxin (R02019, EC 1.17.4.1). Catalysed by ribonucleoside-diphosphate reductase alpha chain: nrdA; ribonucleoside-diphosphate reductase beta chain: nrdB.
Step 4: dGDP <=> dGTP. ATP + dGDP <=> ADP + dGTP (R01857, EC 2.7.4.6). Catalysed by nucleoside-diphosphate kinase: ndk.
Step 5: New starting compound: CDP => dCDP. dCDP + Thioredoxin disulfide + H2O <=> Thioredoxin + CDP (R02024, EC 1.17.4.1). Catalysed by ribonucleoside-diphosphate reductase alpha chain: nrdA; ribonucleoside-diphosphate reductase beta chain: nrdB.
Step 6: dCDP => dCTP. ATP + dCDP <=> ADP + dCTP (R02326, EC 2.7.4.6). Catalysed by nucleoside-diphosphate kinase: ndk.
Step 7: New starting compound: UDP => dUDP. dUDP + Thioredoxin disulfide + H2O <=> Thioredoxin + UDP (R02018, EC 1.17.4.1). Catalysed by ribonucleoside-diphosphate reductase alpha chain: nrdA; ribonucleoside-diphosphate reductase beta chain: nrdB.
Step 8: dUDP => dUTP. ATP + dUDP <=> ADP + dUTP (R02331, EC 2.7.4.6). Catalysed by nucleoside-diphosphate kinase: ndk.

De novo purine biosynthesis, PRPP + glutamine => IMP (module M00048, partly present)
Step 1: 5-Phospho-alpha-D-ribose 1-diphosphate + L-Glutamine => 5-Phosphoribosylamine. 5-Phosphoribosylamine + Diphosphate + L-Glutamate <=> L-Glutamine + 5-Phospho-alpha-D-ribose 1-diphosphate + H2O (R01072, EC 2.4.2.14). Catalysed by amidophosphoribosyltransferase: purF (LI0938).
Step 2: 5-Phosphoribosylamine => 5'-Phosphoribosylglycinamide. ATP + 5-Phosphoribosylamine + Glycine <=> ADP + Orthophosphate + 5'-Phosphoribosylglycinamide (R04144, EC 6.3.4.13). Catalysed by phosphoribosylamine---glycine ligase: purD (LI0921).
Step 3: 5'-Phosphoribosylglycinamide => 5'-Phosphoribosyl-N-formylglycinamide. 10-Formyltetrahydrofolate + 5'-Phosphoribosylglycinamide <=> Tetrahydrofolate + 5'-Phosphoribosyl-N-formylglycinamide (R04325, EC 2.1.2.2). Catalysed by phosphoribosylglycinamide formyltransferase 1: purN (LI0118).
Step 4: 5'-Phosphoribosyl-N-formylglycinamide => 2-(Formamido)-N1-(5'-phosphoribosyl)acetamidine. ATP + 5'-Phosphoribosyl-N-formylglycinamide + L-Glutamine + H2O <=> ADP + Orthophosphate + 2-(Formamido)-N1-(5'-phosphoribosyl)acetamidine + L-Glutamate (R04463, EC 6.3.5.3). Catalysed by phosphoribosylformylglycinamidine synthase subunit PurQ / glutaminase: purL (LI0450); phosphoribosylformylglycinamidine synthase subunit PurSL: purL (LI0516).
Step 5: 2-(Formamido)-N1-(5'-phosphoribosyl)acetamidine => Aminoimidazole ribotide. ATP + 2-(Formamido)-N1-(5'-phosphoribosyl)acetamidine <=> ADP + Orthophosphate + Aminoimidazole ribotide (R04208, EC 6.3.3.1). Catalysed by phosphoribosylformylglycinamidine cyclo-ligase: purM (LI0296).
Step 6: Aminoimidazole ribotide => 5-Carboxyamino-1-(5-phospho-D-ribosyl)imidazole. Reaction R07404. No gene is listed for this step.
Step 7: 5-Carboxyamino-1-(5-phospho-D-ribosyl)imidazole <=> 1-(5-Phospho-D-ribosyl)-5-amino-4-imidazolecarboxylate (R07405, EC 5.4.99.18). Catalysed by 5-(carboxyamino)imidazole ribonucleotide mutase: purK (LI0922).
Step 8: 1-(5-Phospho-D-ribosyl)-5-amino-4-imidazolecarboxylate <=> 1-(5'-Phosphoribosyl)-5-amino-4-(N-succinocarboxamide)-imidazole. ATP + 1-(5-Phospho-D-ribosyl)-5-amino-4-imidazolecarboxylate + L-Aspartate <=> ADP + Orthophosphate + 1-(5'-Phosphoribosyl)-5-amino-4-(N-succinocarboxamide)-imidazole (R04591, EC 6.3.2.6). Catalysed by phosphoribosylaminoimidazole-succinocarboxamide synthase: purC (LI0349).
Step 9: 1-(5'-Phosphoribosyl)-5-amino-4-(N-succinocarboxamide)-imidazole <=> 1-(5'-Phosphoribosyl)-5-amino-4-imidazolecarboxamide. 1-(5'-Phosphoribosyl)-5-amino-4-(N-succinocarboxamide)-imidazole <=> Fumarate + 1-(5'-Phosphoribosyl)-5-amino-4-imidazolecarboxamide (R04559, EC 4.3.2.2). Catalysed by adenylosuccinate lyase: purB.
Step 10: 1-(5'-Phosphoribosyl)-5-amino-4-imidazolecarboxamide => 1-(5'-Phosphoribosyl)-5-formamido-4-imidazolecarboxamide. 10-Formyltetrahydrofolate + 1-(5'-Phosphoribosyl)-5-amino-4-imidazolecarboxamide <=> Tetrahydrofolate + 1-(5'-Phosphoribosyl)-5-formamido-4-imidazolecarboxamide (R04560, EC 2.1.2.3). Catalysed by phosphoribosylaminoimidazolecarboxamide formyltransferase / IMP cyclohydrolase: purH (LI0200).
Step 11: 1-(5'-Phosphoribosyl)-5-formamido-4-imidazolecarboxamide <=> IMP. IMP + H2O <=> 1-(5'-Phosphoribosyl)-5-formamido-4-imidazolecarboxamide (R01127, EC 3.5.4.10). Catalysed by phosphoribosylaminoimidazolecarboxamide formyltransferase / IMP cyclohydrolase: purH.

Adenine ribonucleotide degradation, AMP => Urate (module M00958, partly present)
Step 1: AMP => IMP. Reaction R00181. No gene is listed for this step.
Step 2: IMP => Inosine. IMP + H2O <=> Inosine + Orthophosphate (R01126, EC 3.1.3.5). Catalysed by 5'/3'-nucleotidase: surE (LI0762); 5'-nucleotidase / UDP-sugar diphosphatase: LI1171.
Step 3: From the substrate of step 1: AMP => Adenosine. AMP + H2O <=> Adenosine + Orthophosphate (R00183, EC 3.1.3.5). Catalysed by 5'/3'-nucleotidase: surE; 5'-nucleotidase / UDP-sugar diphosphatase: LI1171.
Step 4: Adenosine => Inosine. Adenosine + H2O <=> Inosine + Ammonia (R01560, EC 3.5.4.4). Catalysed by purine-nucleoside/S-methyl-5'-thioadenosine phosphorylase / adenosine deaminase: LI0769.
Step 5: Inosine <=> Hypoxanthine. Inosine + Orthophosphate <=> Hypoxanthine + alpha-D-Ribose 1-phosphate (R01863, EC 2.4.2.1). Catalysed by purine-nucleoside/S-methyl-5'-thioadenosine phosphorylase / adenosine deaminase: LI0769.
Step 6: Hypoxanthine => Xanthine. Reaction R01768 or R01769. No gene is listed for this step.
Step 7: Xanthine => Urate. Reaction R02103 or R02107. No gene is listed for this step.

Guanine ribonucleotide degradation, GMP => Urate (module M00959, partly present)
Step 1: GMP => Guanosine. GMP + H2O <=> Guanosine + Orthophosphate (R01227, EC 3.1.3.5). Catalysed by 5'/3'-nucleotidase: surE; 5'-nucleotidase / UDP-sugar diphosphatase: LI1171.
Step 2: Guanosine <=> Guanine. Guanosine + Orthophosphate <=> Guanine + alpha-D-Ribose 1-phosphate (R02147, EC 2.4.2.1). Catalysed by purine-nucleoside/S-methyl-5'-thioadenosine phosphorylase / adenosine deaminase: LI0769.
Step 3: Guanine => Xanthine. Reaction R01676. No gene is listed for this step.
Step 4: Xanthine => Urate. Reaction R02103 or R02107. No gene is listed for this step.

Further reactions
* D-Ribose 5-phosphate => 5-Phospho-alpha-D-ribose 1-diphosphate. ATP + D-Ribose 5-phosphate <=> AMP + 5-Phospho-alpha-D-ribose 1-diphosphate (R01049, EC 2.7.6.1). Catalysed by ribose-phosphate pyrophosphokinase: prsA (LI0736).
* dAMP <=> dADP. ATP + dAMP <=> ADP + dADP (R01547, EC 2.7.4.3). Catalysed by adenylate kinase: LI0317.
* dAMP <=> Deoxyadenosine. dAMP + H2O <=> Deoxyadenosine + Orthophosphate (R02088, EC 3.1.3.5). Catalysed by 5'/3'-nucleotidase: surE; 5'-nucleotidase / UDP-sugar diphosphatase: LI1171.
* Adenosine <=> AMP. ATP + Adenosine <=> ADP + AMP (R00185, EC 2.7.1.20). Catalysed by adenosine kinase: fruK (LI0780).
* Adenosine <=> Adenine. Adenosine + Orthophosphate <=> Adenine + alpha-D-Ribose 1-phosphate (R01561, EC 2.4.2.1). Catalysed by purine-nucleoside/S-methyl-5'-thioadenosine phosphorylase / adenosine deaminase: LI0769.
* Xanthosine 5'-phosphate => Xanthosine. Xanthosine 5'-phosphate + H2O <=> Xanthosine + Orthophosphate (R02719, EC 3.1.3.5). Catalysed by 5'/3'-nucleotidase: surE; 5'-nucleotidase / UDP-sugar diphosphatase: LI1171.
* ADP => P1,P4-Bis(5'-adenosyl)tetraphosphate. ADP + ATP <=> Orthophosphate + P1,P4-Bis(5'-adenosyl)tetraphosphate (R00126, EC 2.7.7.53). Catalysed by ATP adenylyltransferase: LI0237.
* ATP => 3',5'-Cyclic AMP. ATP <=> 3',5'-Cyclic AMP + Diphosphate (R00089, EC 4.6.1.1). Catalysed by adenylate cyclase: LI1110.
* 3',5'-Cyclic AMP => AMP. 3',5'-Cyclic AMP + H2O <=> AMP (R00191, EC 3.1.4.53). Catalysed by 3',5'-cyclic-AMP phosphodiesterase: icc (LI0075).
* dGTP => dGMP. dGTP + H2O <=> dGMP + Diphosphate (R01855, EC 3.6.1.-). Catalysed by XTP/dITP diphosphohydrolase: LI0679.
* dGMP <=> Deoxyguanosine. dGMP + H2O <=> Deoxyguanosine + Orthophosphate (R01968, EC 3.1.3.5). Catalysed by 5'/3'-nucleotidase: surE; 5'-nucleotidase / UDP-sugar diphosphatase: LI1171.
* dGMP <=> dGDP. ATP + dGMP <=> ADP + dGDP (R02090, EC 2.7.4.8). Catalysed by guanylate kinase: gmk.
* N6-Succino-2-amino-2'-deoxyadenylate => dZMP. N6-Succino-2-amino-2'-deoxyadenylate <=> dZMP + Fumarate (R12851, EC 4.3.2.2). Catalysed by adenylosuccinate lyase: purB.
* dZMP => dZDP. dZMP + ATP <=> dZDP + ADP (R12852, EC 2.7.4.8). Catalysed by guanylate kinase: gmk.
* dZDP => dZTP. dZDP + ATP <=> dZTP + ADP (R12853, EC 2.7.4.6). Catalysed by nucleoside-diphosphate kinase: ndk.
* GTP => Guanosine 3'-diphosphate 5'-triphosphate. ATP + GTP <=> AMP + Guanosine 3'-diphosphate 5'-triphosphate (R00429, EC 2.7.6.5). Catalysed by GTP diphosphokinase / guanosine-3',5'-bis(diphosphate) 3'-diphosphatase: relA (LI0170).
* Guanosine 3',5'-bis(diphosphate) <=> GDP. Guanosine 3',5'-bis(diphosphate) + H2O <=> GDP + Diphosphate (R00336, EC 3.1.7.2). Catalysed by GTP diphosphokinase / guanosine-3',5'-bis(diphosphate) 3'-diphosphatase: relA.
* GTP => 3',5'-Cyclic GMP. GTP <=> 3',5'-Cyclic GMP + Diphosphate (R00434, EC 4.6.1.1). Catalysed by adenylate cyclase: LI1110.
* IDP <=> ITP. ATP + IDP <=> ADP + ITP (R00722, EC 2.7.4.6). Catalysed by nucleoside-diphosphate kinase: ndk.
* ITP => IMP. ITP + H2O <=> IMP + Diphosphate (R00720, EC 3.6.1.66). Catalysed by XTP/dITP diphosphohydrolase: LI0679.
* alpha-D-Ribose 1-phosphate <=> D-Ribose 5-phosphate (R01057, EC 5.4.2.2). Catalysed by phosphomannomutase / phosphoglucomutase: LI0674.
* XTP => Xanthosine 5'-phosphate. XTP + H2O <=> Xanthosine 5'-phosphate + Diphosphate (R02720, EC 3.6.1.66). Catalysed by XTP/dITP diphosphohydrolase: LI0679.
* dIDP <=> dITP. ATP + dIDP <=> ADP + dITP (R03530, EC 2.7.4.6). Catalysed by nucleoside-diphosphate kinase: ndk.
* dITP => 2'-Deoxyinosine 5'-phosphate. dITP + H2O <=> 2'-Deoxyinosine 5'-phosphate + Diphosphate (R03531, EC 3.6.1.66). Catalysed by XTP/dITP diphosphohydrolase: LI0679.
* 3'-AMP => Adenosine. 3'-AMP + H2O <=> Adenosine + Orthophosphate (R01562, EC 3.1.3.6). Catalysed by 5'/3'-nucleotidase: surE.
* Guanosine 3'-phosphate => Guanosine. Guanosine 3'-phosphate + H2O <=> Guanosine + Orthophosphate (R02148, EC 3.1.3.6). Catalysed by 5'/3'-nucleotidase: surE.
* Adenylyl sulfate => P1,P4-Bis(5'-adenosyl)tetraphosphate. Adenylyl sulfate + ATP <=> Sulfate + P1,P4-Bis(5'-adenosyl)tetraphosphate (R01618, EC 2.7.7.53). Catalysed by ATP adenylyltransferase: LI0237.

Modules complete in this genome
* Adenine ribonucleotide biosynthesis, IMP => ADP,ATP (M00049)
* Guanine ribonucleotide biosynthesis, IMP => GDP,GTP (M00050)
* Deoxyribonucleotide biosynthesis, ADP/GDP/CDP/UDP => dATP/dGTP/dCTP/dUTP (M00053)
* PRPP biosynthesis, ribose-5P => PRPP (M00005)
